# Cardiolipin Biosynthesis CL(20:5(5Z,8Z,11Z,14Z,17Z)/20:4(5Z,8Z,11Z,14Z)/18:2(9Z,12Z)/14:0) (SMP0336550)

Organism: Mus musculus
Category: Metabolite Pathway / Metabolic

## Description
Cardiolipin (CL) is an important component of the inner mitochondrial membrane where it constitutes about 20% of the total lipid composition. It is essential for the optimal function of numerous enzymes that are involved in mitochondrial energy metabolism (Wikipedia). Cardiolipin biosynthesis occurs mainly in the mitochondria, but there also exists an alternative synthesis route for CDP-diacylglycerol that takes place in the endoplasmic reticulum. This second route may supplement this pathway. All membrane-localized enzymes are coloured dark green in the image. First, dihydroxyacetone phosphate (or glycerone phosphate) from glycolysis is used by the cytosolic enzyme glycerol-3-phosphate dehydrogenase [NAD(+)] to synthesize sn-glycerol 3-phosphate. Second, the mitochondrial outer membrane enzyme glycerol-3-phosphate acyltransferase esterifies an acyl-group to the sn-1 position of sn-glycerol 3-phosphate to form 1-acyl-sn-glycerol 3-phosphate (lysophosphatidic acid or LPA). Third, the enzyme 1-acyl-sn-glycerol-3-phosphate acyltransferase converts LPA into phosphatidic acid (PA or 1,2-diacyl-sn-glycerol 3-phosphate) by esterifying an acyl-group to the sn-2 position of the glycerol backbone. PA is then transferred to the inner mitochondrial membrane to continue cardiolipin synthesis. Fourth, magnesium-dependent phosphatidate cytidylyltransferase catalyzes the conversion of PA into CDP-diacylglycerol. Fifth, CDP-diacylglycerol--glycerol-3-phosphate 3-phosphatidyltransferase synthesizes phosphatidylglycerophosphate (PGP). Sixth, phosphatidylglycerophosphatase and protein-tyrosine phosphatase dephosphorylates PGP to form phosphatidylglycerol (PG). Last, cardiolipin synthase catalyzes the synthesis of cardiolipin by transferring a phosphatidyl group from a second CDP-diacylglycerol to PG. It requires a divalent metal cation cofactor.

## References
PMID 3027100, PMID 3755721, PMID 3015943, PMID 1721057, PMID 16682971, PMID 16141072